Pathway: Inositol phosphate metabolism - Acinetobacter sp. LUNF3
KEGG pathway acif00562
Organism: Acinetobacter sp. LUNF3 (Prokaryotes > Bacteria > other Gammaproteobacteria > Acinetobacter)
Genes are placed on KEGG's reference pathway by orthology. The organism may not use every step.
Only part of this genome's gene assignments is listed here.
Class: Metabolism > Carbohydrate metabolism

Reactions
  Glycerone phosphate => D-Glyceraldehyde 3-phosphate. D-Glyceraldehyde 3-phosphate <=> Glycerone phosphate (R01015, EC 5.3.1.1). Catalysed by triosephosphate isomerase (TIM): tpiA (MN200_01835).
